A KEGG organism pathway
Organism: Olleya sp. Bg11-27 (Prokaryotes > Bacteria > Bacteroidota > Olleya) (part 5 of 6)
Derived from the reference map by orthology, which does not show that the pathway is active here.

[Further reactions]
* (3R)-3-Hydroxyoctadecanoyl-[acyl-carrier protein] <=> (2E)-Octadecenoyl-[acp]. (3R)-3-Hydroxyoctadecanoyl-[acyl-carrier protein] <=> (2E)-Octadecenoyl-[acp] + H2O (R07764, EC 2.3.1.-, 4.2.1.-). Catalysed by 3-hydroxyacyl-[acyl-carrier-protein] dehydratase: CW732_02585.
* (2E)-Octadecenoyl-[acp] <=> Octadecanoyl-[acyl-carrier protein]. (2E)-Octadecenoyl-[acp] + NADH + H+ <=> Octadecanoyl-[acyl-carrier protein] + NAD+ (R07765, EC 1.3.1.9). Catalysed by enoyl-[acyl-carrier protein] reductase I: CW732_10415; enoyl-[acyl-carrier protein] reductase II: CW732_08695.
* Links beta-Carotene and Zeaxanthin. beta-Carotene + 4 Reduced ferredoxin + 2 H+ + 2 Oxygen <=> Zeaxanthin + 4 Oxidized ferredoxin + 2 H2O (R09747, EC 1.14.15.24). Catalysed by beta-carotene 3-hydroxylase: CW732_09555.
* CoA <=> Acyl-carrier protein. CoA + Apo-[acyl-carrier protein] <=> Adenosine 3',5'-bisphosphate + Acyl-carrier protein (R01625, EC 2.7.8.-). Catalysed by 4'-phosphopantetheinyl transferase: CW732_04810.
* Acyl-carrier protein <=> Pantetheine 4'-phosphate. Acyl-carrier protein + H2O <=> Pantetheine 4'-phosphate + Apo-[acyl-carrier protein] (R01623, EC 3.1.4.14). Catalysed by acyl carrier protein phosphodiesterase: CW732_15545.
* Hexadecanoyl-[acp] <=> Hexadecenoyl-[acyl-carrier protein]. Hexadecanoyl-[acp] + 2 Reduced ferredoxin + Oxygen + 2 H+ <=> Hexadecenoyl-[acyl-carrier protein] + 2 Oxidized ferredoxin + 2 H2O (R08161, EC 1.14.19.2). Catalysed by acyl-[acyl-carrier protein] desaturase: CW732_03730.
* Acetoacetyl-CoA <=> Acetoacetate. Succinyl-CoA + Acetoacetate <=> Succinate + Acetoacetyl-CoA (R00410, EC 2.8.3.5). Catalysed by 3-oxoacid CoA-transferase subunit A: CW732_03545; 3-oxoacid CoA-transferase subunit B: CW732_03550.
* Acetoacetyl-CoA <=> (S)-3-Hydroxybutanoyl-CoA. (S)-3-Hydroxybutanoyl-CoA + NADP+ <=> Acetoacetyl-CoA + NADPH + H+ (R01976, EC 1.1.1.157). Catalysed by 3-hydroxybutyryl-CoA dehydrogenase: CW732_06820, CW732_10485.
* Propanoyl-CoA <=> 2-Methylacetoacetyl-CoA. Propanoyl-CoA + Acetyl-CoA <=> CoA + 2-Methylacetoacetyl-CoA (R00927, EC 2.3.1.16). Catalysed by acetyl-CoA acyltransferase: CW732_16590.
* L-Glutamate <=> L-Glutamine. L-Glutamine + H2O <=> L-Glutamate + Ammonia (R00256, EC 3.5.1.2, 6.3.5.5). Catalysed by glutaminase: CW732_13785; carbamoyl-phosphate synthase large subunit: CW732_16370; carbamoyl-phosphate synthase small subunit: CW732_17930.
* 2-Oxoglutaramate <=> 2-Oxoglutarate. 2-Oxoglutaramate + H2O <=> 2-Oxoglutarate + Ammonia (R00269, EC 3.5.1.3). Catalysed by omega-amidase: CW732_04540.
* L-Glutamate <=> D-Glutamate (R00260, EC 5.1.1.3). Catalysed by glutamate racemase: murI (CW732_00460).
* 2-Oxoglutarate <=> L-Glutamate. 2 L-Glutamate + NADP+ <=> L-Glutamine + 2-Oxoglutarate + NADPH + H+ (R00114, EC 1.4.1.13). Catalysed by glutamate synthase (NADPH) large chain: CW732_02730; glutamate synthase (NADPH) small chain: gltD.
* L-Glutamate <=> (S)-1-Pyrroline-5-carboxylate. (S)-1-Pyrroline-5-carboxylate + NAD+ + 2 H2O <=> L-Glutamate + NADH + H+ (R00707, EC 1.2.1.88). Catalysed by 1-pyrroline-5-carboxylate dehydrogenase: pruA.
* 2-Oxoglutarate <=> L-Glutamate. L-Glutamate + NAD+ + H2O <=> 2-Oxoglutarate + Ammonia + NADH + H+ (R00243, EC 1.4.1.2). Catalysed by glutamate dehydrogenase: CW732_15310.
* (4R)-4-Hydroxy-2-oxoglutarate <=> L-erythro-4-Hydroxyglutamate. L-erythro-4-Hydroxyglutamate + 2-Oxoglutarate <=> (4R)-4-Hydroxy-2-oxoglutarate + L-Glutamate (R05052, EC 2.6.1.1). Catalysed by aspartate aminotransferase: CW732_06145, CW732_07160.
* L-erythro-4-Hydroxyglutamate <=> L-1-Pyrroline-3-hydroxy-5-carboxylate. L-1-Pyrroline-3-hydroxy-5-carboxylate + NAD+ + 2 H2O <=> L-erythro-4-Hydroxyglutamate + NADH + H+ (R04444, EC 1.2.1.88). Catalysed by 1-pyrroline-5-carboxylate dehydrogenase: pruA.
* L-erythro-4-Hydroxyglutamate <=> L-1-Pyrroline-3-hydroxy-5-carboxylate. L-1-Pyrroline-3-hydroxy-5-carboxylate + NADP+ + 2 H2O <=> L-erythro-4-Hydroxyglutamate + NADPH + H+ (R04445, EC 1.2.1.88). Catalysed by 1-pyrroline-5-carboxylate dehydrogenase: pruA.
* L-erythro-4-Hydroxyglutamate <=> L-4-Hydroxyglutamate semialdehyde. L-erythro-4-Hydroxyglutamate + NADH + H+ <=> L-4-Hydroxyglutamate semialdehyde + NAD+ + H2O (R05051, EC 1.2.1.88). Catalysed by 1-pyrroline-5-carboxylate dehydrogenase: pruA.
* L-Serine + Glyoxylate <=> Glycine + Hydroxypyruvate. L-Serine + Pyruvate <=> Hydroxypyruvate + L-Alanine (R00585, EC 2.6.1.51). Catalysed by alanine-glyoxylate transaminase / serine-glyoxylate transaminase / serine-pyruvate transaminase: CW732_08920.
* Glycine <=> L-2-Amino-3-oxobutanoic acid. Acetyl-CoA + Glycine <=> CoA + L-2-Amino-3-oxobutanoic acid (R00371, EC 2.3.1.29). Catalysed by glycine C-acetyltransferase: kbl (CW732_02330), CW732_13880.
* Glycine <=> L-Threonine. L-Threonine <=> Glycine + Acetaldehyde (R00751, EC 4.1.2.48). Catalysed by threonine aldolase: CW732_13905.
* alpha-Aminopropiononitrile <=> Alanine. alpha-Aminopropiononitrile + 2 H2O <=> Alanine + Ammonia (R03542, EC 3.5.5.1). Catalysed by nitrilase: CW732_06465.
* gamma-Amino-gamma-cyanobutanoate <=> Glutamate. gamma-Amino-gamma-cyanobutanoate + 2 H2O <=> Glutamate + Ammonia (R01887, EC 3.5.5.1). Catalysed by nitrilase: CW732_06465.
* L-Aspartate <=> D-Aspartate (R00491, EC 5.1.1.13). Catalysed by aspartate racemase: CW732_14410.
* Acetate <=> Acetyl adenylate. ATP + Acetate <=> Diphosphate + Acetyl adenylate (R00316, EC 6.2.1.1). Catalysed by acetyl-CoA synthetase: acs.
* Acetyl adenylate <=> Acetyl-CoA. Acetyl adenylate + CoA <=> AMP + Acetyl-CoA (R00236, EC 6.2.1.1). Catalysed by acetyl-CoA synthetase: acs.
* Acetaldehyde <=> Acetate. Acetaldehyde + NAD+ + H2O <=> Acetate + NADH + H+ (R00710, EC 1.2.1.3). Catalysed by aldehyde dehydrogenase (NAD+): CW732_11345.
* Acetaldehyde <=> Acetate. Acetaldehyde + NADP+ + H2O <=> Acetate + NADPH + H+ (R00711, EC 1.2.1.-). Catalysed by aldehyde dehydrogenase: CW732_14640, CW732_19075.
* alpha-D-Ribose 1,2-cyclic phosphate 5-phosphate <=> D-Ribose 1,5-bisphosphate. alpha-D-Ribose 1,2-cyclic phosphate 5-phosphate + H2O <=> D-Ribose 1,5-bisphosphate (R10205, EC 3.1.4.55). Catalysed by phosphoribosyl 1,2-cyclic phosphate phosphodiesterase: CW732_11540.
* Pyruvate <=> Acetyl-CoA. Pyruvate + CoA + NAD+ <=> Acetyl-CoA + CO2 + NADH + H+ (R00209, EC 1.2.1.104). Catalysed by pyruvate dehydrogenase E1 component subunit alpha: pdhA (CW732_19195); pyruvate dehydrogenase E1 component subunit beta: CW732_06535; dihydrolipoyl dehydrogenase: lpdA; pyruvate dehydrogenase E2 component (dihydrolipoyllysine-residue acetyltransferase): CW732_19190.
* Pyruvate <=> L-Cysteine. L-Cysteine + H2O <=> Hydrogen sulfide + Pyruvate + Ammonia (R00782, EC 4.4.1.1, 4.4.1.13). Catalysed by cystathionine gamma-lyase: CW732_01890; cysteine-S-conjugate beta-lyase: CW732_16040; cysteine-S-conjugate beta-lyase: CW732_11090.
* L-Cystine <=> Thiocysteine. L-Cystine + H2O <=> Pyruvate + Ammonia + Thiocysteine (R02408, EC 4.4.1.1, 4.4.1.13). Catalysed by cystathionine gamma-lyase: CW732_01890; cysteine-S-conjugate beta-lyase: CW732_16040; cysteine-S-conjugate beta-lyase: CW732_11090.
* L-Cysteate <=> 3-Sulfopyruvate. L-Cysteate + 2-Oxoglutarate <=> 3-Sulfopyruvate + L-Glutamate (R02433, EC 2.6.1.1). Catalysed by aspartate aminotransferase: CW732_06145, CW732_07160.
* D-Alanine <=> D-Alanyl-D-alanine. ATP + 2 D-Alanine <=> ADP + Orthophosphate + D-Alanyl-D-alanine (R01150, EC 6.3.2.4). Catalysed by D-alanine-D-alanine ligase: CW732_18925.
* Pyruvate <=> Mercaptopyruvate. Mercaptopyruvate + Thioredoxin <=> Hydrogen sulfide + Pyruvate + Thioredoxin disulfide (R03105, EC 2.8.1.2). Catalysed by thiosulfate/3-mercaptopyruvate sulfurtransferase: CW732_12150.
* 3-Sulfinylpyruvate <=> 3-Sulfino-L-alanine. 3-Sulfino-L-alanine + 2-Oxoglutarate <=> 3-Sulfinylpyruvate + L-Glutamate (R02619, EC 2.6.1.1). Catalysed by aspartate aminotransferase: CW732_06145, CW732_07160.
* 3-Sulfino-L-alanine <=> Sulfur dioxide. 3-Sulfino-L-alanine <=> L-Alanine + Sulfur dioxide (R00863, EC 4.1.1.12). Catalysed by aspartate 4-decarboxylase: CW732_12970.
* L-Cysteine + [Enzyme]-cysteine <=> [Enzyme]-S-sulfanylcysteine. [Enzyme]-cysteine + L-Cysteine <=> [Enzyme]-S-sulfanylcysteine + L-Alanine (R07460, EC 2.8.1.7). Catalysed by cysteine desulfurase: CW732_14335.
* Mercaptopyruvate <=> L-Cysteine. L-Cysteine + 2-Oxoglutarate <=> Mercaptopyruvate + Glutamate (R00896, EC 2.6.1.1). Catalysed by aspartate aminotransferase: CW732_06145, CW732_07160.
* Methylglyoxal <=> Hydroxyacetone. Methylglyoxal + NADPH + H+ <=> Hydroxyacetone + NADP+ (R02528, EC 1.1.1.-). Catalysed by NADP-dependent alcohol dehydrogenase: CW732_13225.
* Phosphoenolpyruvate <=> Pyruvate. Nucleoside triphosphate + Pyruvate <=> NDP + Phosphoenolpyruvate (R02320, EC 2.7.1.40). Catalysed by pyruvate kinase: pyk.
* 2-Oxoglutarate <=> Succinyl-CoA. 2-Oxoglutarate + CoA + NAD+ <=> Succinyl-CoA + CO2 + NADH + H+ (R08549, EC 1.2.1.105). Catalysed by 2-oxoglutarate dehydrogenase E1 component: CW732_05350; dihydrolipoyl dehydrogenase: lpdA; 2-oxoglutarate dehydrogenase E2 component (dihydrolipoamide succinyltransferase): CW732_05360, CW732_08540.
* D-Glutamate <=> D-Glutamine. D-Glutamine + H2O <=> D-Glutamate + Ammonia (R01579, EC 3.5.1.2). Catalysed by glutaminase: CW732_13785.
* 2-Hydroxy-2,4-pentadienoate <=> 2-Hydroxy-6-oxonona-2,4-diene-1,9-dioate. 2-Hydroxy-2,4-pentadienoate + Succinate <=> 2-Hydroxy-6-oxonona-2,4-diene-1,9-dioate + H2O (R02603, EC 3.7.1.14). Catalysed by 2-hydroxy-6-oxonona-2,4-dienedioate hydrolase: CW732_05890.
* (S)-Methylmalonate semialdehyde <=> Methylmalonate. (S)-Methylmalonate semialdehyde + NAD+ + H2O <=> Methylmalonate + NADH + H+ (R03869, EC 1.2.1.3). Catalysed by aldehyde dehydrogenase (NAD+): CW732_11345.
* (9Z,12Z,15Z)-Octadecatrienoic acid <=> Phosphatidylcholine. Phosphatidylcholine + H2O <=> 1-Acyl-sn-glycero-3-phosphocholine + (9Z,12Z,15Z)-Octadecatrienoic acid (R07859, EC 3.1.1.4). Catalysed by phospholipase A1/A2: CW732_16980.
* (9Z,12Z,15Z)-Octadecatrienoic acid <=> Phosphatidylcholine. Phosphatidylcholine + H2O <=> 2-Acyl-sn-glycero-3-phosphocholine + (9Z,12Z,15Z)-Octadecatrienoic acid (R07860, EC 3.1.1.32). Catalysed by phospholipase A1/A2: CW732_16980.
* Phenylpyruvate <=> 2-Hydroxyphenylacetate. Phenylpyruvate + Oxygen <=> 2-Hydroxyphenylacetate + CO2 (R01372, EC 1.13.11.27). Catalysed by 4-hydroxyphenylpyruvate dioxygenase: hppD.
* L-Phenylalanine <=> 2-Phenylacetamide. L-Phenylalanine + Oxygen <=> 2-Phenylacetamide + CO2 (R00698, EC 1.11.1.21). Catalysed by catalase-peroxidase: katG (CW732_11045).
* L-Phenylalanine <=> L-Tyrosine. Tetrahydrobiopterin + L-Phenylalanine + Oxygen <=> Dihydrobiopterin + L-Tyrosine + H2O (R01795, EC 1.14.16.1). Catalysed by phenylalanine-4-hydroxylase: CW732_06995.
* L-Tyrosine + 3,4-Dihydroxy-L-phenylalanine <=> Dopaquinone. 3,4-Dihydroxy-L-phenylalanine + L-Tyrosine + Oxygen <=> Dopaquinone + 3,4-Dihydroxy-L-phenylalanine + H2O (R02078, EC 1.14.18.1). Catalysed by tyrosinase: CW732_12540.
* Mandelonitrile <=> Prunasin. Prunasin + H2O <=> Mandelonitrile + D-Glucose (R02558, EC 3.2.1.21). Catalysed by beta-glucosidase: CW732_15130.
* Prunasin <=> Amygdalin. Prunasin + D-Glucose <=> Amygdalin + H2O (R02985, EC 3.2.1.21). Catalysed by beta-glucosidase: CW732_15130.
* Quercetin <=> Isoquercitrin. Isoquercitrin + H2O <=> Quercetin + beta-D-Glucose (R13065, EC 3.2.1.21). Catalysed by beta-glucosidase: CW732_15130.
* 4-Coumaryl alcohol <=> p-Hydroxyphenyl lignin (R04007, EC 1.11.1.21). Catalysed by catalase-peroxidase: katG.
* Coniferyl alcohol <=> Guaiacyl lignin (R02596, EC 1.11.1.21). Catalysed by catalase-peroxidase: katG.
* Sinapyl alcohol <=> Syringyl lignin (R03919, EC 1.11.1.21). Catalysed by catalase-peroxidase: katG.
* Itaconate <=> Itaconyl-CoA. ATP + Itaconate + CoA <=> ADP + Orthophosphate + Itaconyl-CoA (R02404, EC 6.2.1.5). Catalysed by succinyl-CoA synthetase alpha subunit: CW732_13480; succinyl-CoA synthetase beta subunit: CW732_07865.
* 2-Aminomuconate <=> gamma-Oxalocrotonate. 2-Aminomuconate + H2O <=> gamma-Oxalocrotonate + Ammonia (R03887, EC 3.5.99.5). Catalysed by 2-aminomuconate deaminase: CW732_07065.
* Glycerone phosphate <=> Methylglyoxal. Glycerone phosphate <=> Methylglyoxal + Orthophosphate (R01016, EC 4.2.3.3). Catalysed by methylglyoxal synthase: CW732_12015.
* GTP <=> Guanosine 3'-diphosphate 5'-triphosphate. ATP + GTP <=> AMP + Guanosine 3'-diphosphate 5'-triphosphate (R00429, EC 2.7.6.5). Catalysed by GTP diphosphokinase / guanosine-3',5'-bis(diphosphate) 3'-diphosphatase: CW732_08090.
* Guanosine 3'-diphosphate 5'-triphosphate <=> Guanosine 3',5'-bis(diphosphate). Guanosine 3'-diphosphate 5'-triphosphate + H2O <=> Guanosine 3',5'-bis(diphosphate) + Orthophosphate (R03409, EC 3.6.1.11, 3.6.1.40). Catalysed by exopolyphosphatase / guanosine-5'-triphosphate,3'-diphosphate pyrophosphatase: CW732_11460.
* Guanosine 3',5'-bis(diphosphate) <=> GDP. Guanosine 3',5'-bis(diphosphate) + H2O <=> GDP + Diphosphate (R00336, EC 3.1.7.2). Catalysed by GTP diphosphokinase / guanosine-3',5'-bis(diphosphate) 3'-diphosphatase: CW732_08090.
* GDP <=> GTP. GTP + Pyruvate <=> GDP + Phosphoenolpyruvate (R00430, EC 2.7.1.40). Catalysed by pyruvate kinase: pyk.
* GTP <=> 3',5'-Cyclic GMP. GTP <=> 3',5'-Cyclic GMP + Diphosphate (R00434, EC 4.6.1.1). Catalysed by adenylate cyclase: CW732_09665.
* Xanthosine 5'-phosphate <=> Xanthosine. Xanthosine 5'-phosphate + H2O <=> Xanthosine + Orthophosphate (R02719, EC 3.1.3.5). Catalysed by 5'-nucleotidase: CW732_10370; 5'/3'-nucleotidase: CW732_05805.
* Xanthosine <=> Xanthine. Xanthosine + Orthophosphate <=> Xanthine + alpha-D-Ribose 1-phosphate (R02297, EC 2.4.2.1). Catalysed by purine-nucleoside phosphorylase: CW732_05610; purine-nucleoside phosphorylase: deoD.
* dGTP <=> dGMP. dGTP + H2O <=> dGMP + Diphosphate (R01855, EC 3.6.1.-). Catalysed by XTP/dITP diphosphohydrolase: CW732_09860.
* dGTP <=> Deoxyguanosine. dGTP + H2O <=> Deoxyguanosine + Triphosphate (R01856, EC 3.1.5.1). Catalysed by dGTPase: CW732_05200.
* Deoxyguanosine <=> dGMP. dGMP + H2O <=> Deoxyguanosine + Orthophosphate (R01968, EC 3.1.3.5). Catalysed by 5'-nucleotidase: CW732_10370; 5'/3'-nucleotidase: CW732_05805.
* Deoxyguanosine <=> Guanine. Deoxyguanosine + Orthophosphate <=> Guanine + 2-Deoxy-D-ribose 1-phosphate (R01969, EC 2.4.2.1). Catalysed by purine-nucleoside phosphorylase: CW732_05610; purine-nucleoside phosphorylase: deoD.
* Dihydrofolate <=> Folate. Dihydrofolate + NAD+ <=> Folate + NADH + H+ (R02235, EC 1.5.1.3). Catalysed by dihydrofolate reductase: CW732_06495.
* Folate <=> Tetrahydrofolate. Tetrahydrofolate + 2 NAD+ <=> Folate + 2 NADH + 2 H+ (R00937, EC 1.5.1.3). Catalysed by dihydrofolate reductase: CW732_06495.
* Tetrahydrofolate <=> 10-Formyltetrahydrofolate. 10-Formyltetrahydrofolate + H2O <=> Formate + Tetrahydrofolate (R00944, EC 3.5.1.10). Catalysed by formyltetrahydrofolate deformylase: purU (CW732_17430).
* Folinic acid <=> 5,10-Methenyltetrahydrofolate. ATP + Folinic acid + H+ <=> ADP + Orthophosphate + 5,10-Methenyltetrahydrofolate (R02301, EC 6.3.3.2). Catalysed by 5-formyltetrahydrofolate cyclo-ligase: CW732_01720.
* Tetrahydrofolate <=> 10-Formyltetrahydrofolate. L-Methionyl-tRNA + 10-Formyltetrahydrofolate <=> Tetrahydrofolate + N-Formylmethionyl-tRNA (R03940, EC 2.1.2.9). Catalysed by methionyl-tRNA formyltransferase: CW732_09965.
* Tetrahydrofolate <=> 5,10-Methenyltetrahydrofolate. 5'-Phosphoribosylglycinamide + 5,10-Methenyltetrahydrofolate + H2O <=> 5'-Phosphoribosyl-N-formylglycinamide + Tetrahydrofolate (R04326, EC 2.1.2.2). Catalysed by phosphoribosylglycinamide formyltransferase 1: CW732_02275.
* Folate <=> Tetrahydrofolate. Tetrahydrofolate + 2 NADP+ <=> Folate + 2 NADPH + 2 H+ (R00940, EC 1.5.1.3). Catalysed by dihydrofolate reductase: CW732_06495.
* Dihydrofolate <=> Folate. Dihydrofolate + NADP+ <=> Folate + NADPH + H+ (R02236, EC 1.5.1.3). Catalysed by dihydrofolate reductase: CW732_06495.
* L-Methionine <=> Methanethiol. O-Acetyl-L-homoserine + Methanethiol <=> L-Methionine + Acetate (R00651, EC 2.5.1.49). Catalysed by O-acetylhomoserine (thiol)-lyase: CW732_06170.
* Thiosulfate <=> Sulfite. Thiosulfate + Cyanide ion <=> Sulfite + Thiocyanate (R01931, EC 2.8.1.1). Catalysed by thiosulfate/3-mercaptopyruvate sulfurtransferase: CW732_12150; thiosulfate sulfurtransferase: CW732_06190, CW732_06985.
* Adenosine <=> Adenine. Adenosine + Orthophosphate <=> Adenine + alpha-D-Ribose 1-phosphate (R01561, EC 2.4.2.1). Catalysed by purine-nucleoside phosphorylase: CW732_05610; purine-nucleoside phosphorylase: deoD.
* ATP <=> 3',5'-Cyclic AMP. ATP <=> 3',5'-Cyclic AMP + Diphosphate (R00089, EC 4.6.1.1). Catalysed by adenylate cyclase: CW732_09665.
* dATP <=> dADP. dATP + Pyruvate <=> dADP + Phosphoenolpyruvate (R01138, EC 2.7.1.40). Catalysed by pyruvate kinase: pyk.
* dADP <=> dAMP. ATP + dAMP <=> ADP + dADP (R01547, EC 2.7.4.3). Catalysed by adenylate kinase: CW732_07360.
* dAMP <=> Deoxyadenosine. dAMP + H2O <=> Deoxyadenosine + Orthophosphate (R02088, EC 3.1.3.5). Catalysed by 5'-nucleotidase: CW732_10370; 5'/3'-nucleotidase: CW732_05805.
* Deoxyadenosine <=> Adenine. Deoxyadenosine + Orthophosphate <=> Adenine + 2-Deoxy-D-ribose 1-phosphate (R02557, EC 2.4.2.1). Catalysed by purine-nucleoside phosphorylase: CW732_05610; purine-nucleoside phosphorylase: deoD.
* dAMP <=> Deoxyadenosine. ATP + Deoxyadenosine <=> ADP + dAMP (R02089, EC 2.7.1.76). Catalysed by deoxyadenosine/deoxycytidine kinase: CW732_06565.
* L-Methionine <=> Methanethiol. L-Methionine + H2O <=> Methanethiol + Ammonia + 2-Oxobutanoate (R00654, EC 4.4.1.11). Catalysed by methionine-gamma-lyase: CW732_11230.
* L-Methionine <=> L-Methionine S-oxide. L-Methionine + Thioredoxin disulfide + H2O <=> L-Methionine S-oxide + Thioredoxin (R02025, EC 1.8.4.14). Catalysed by L-methionine (R)-S-oxide reductase: CW732_06615.
* Cob(I)yrinate a,c diamide <=> Adenosyl cobyrinate a,c diamide. Cob(I)yrinate a,c diamide + ATP <=> Adenosyl cobyrinate a,c diamide + Triphosphate (R05220, EC 2.5.1.17). Catalysed by cob(I)alamin adenosyltransferase: CW732_08960.
* Hypoxanthine <=> Adenine. Adenine + H2O <=> Hypoxanthine + Ammonia (R01244, EC 3.5.4.2). Catalysed by adenine deaminase: ade (CW732_11300).
* Hypoxanthine <=> Deoxyinosine. Deoxyinosine + Orthophosphate <=> Hypoxanthine + 2-Deoxy-D-ribose 1-phosphate (R02748, EC 2.4.2.1). Catalysed by purine-nucleoside phosphorylase: CW732_05610; purine-nucleoside phosphorylase: deoD.
* Dimethylallyl diphosphate <=> tRNA containing 6-isopentenyladenosine. Dimethylallyl diphosphate + tRNA adenine <=> Diphosphate + tRNA containing 6-isopentenyladenosine (R01122, EC 2.5.1.75). Catalysed by tRNA dimethylallyltransferase: CW732_10455.
* 3-Methyl-2-oxobutanoic acid <=> L-Valine. L-Valine + H2O + NAD+ <=> 3-Methyl-2-oxobutanoic acid + Ammonia + NADH + H+ (R01434, EC 1.4.1.9). Catalysed by leucine dehydrogenase: CW732_09230.
* 3-Methyl-2-oxobutanoic acid <=> [Dihydrolipoyllysine-residue (2-methylpropanoyl)transferase] S-(2-methylpropanoyl)dihydrolipoyllysine. 3-Methyl-2-oxobutanoic acid + Enzyme N6-(lipoyl)lysine <=> [Dihydrolipoyllysine-residue (2-methylpropanoyl)transferase] S-(2-methylpropanoyl)dihydrolipoyllysine + CO2 (R01701, EC 1.2.4.4). Catalysed by 2-oxoisovalerate dehydrogenase E1 component: CW732_12430.
* 2-Oxobutanoate <=> 2-(alpha-Hydroxypropyl)thiamine diphosphate. 2-Oxobutanoate + Thiamin diphosphate <=> 2-(alpha-Hydroxypropyl)thiamine diphosphate + CO2 (R10996, EC 1.2.4.4). Catalysed by 2-oxoisovalerate dehydrogenase E1 component: CW732_12430.
* 2-(alpha-Hydroxypropyl)thiamine diphosphate <=> Enzyme N6-(S-propyldihydrolipoyl)lysine. 2-(alpha-Hydroxypropyl)thiamine diphosphate + Enzyme N6-(lipoyl)lysine <=> Enzyme N6-(S-propyldihydrolipoyl)lysine + Thiamin diphosphate (R10997, EC 1.2.4.4). Catalysed by 2-oxoisovalerate dehydrogenase E1 component: CW732_12430.
* (S)-3-Methyl-2-oxopentanoic acid <=> L-Isoleucine. L-Isoleucine + NAD+ + H2O <=> (S)-3-Methyl-2-oxopentanoic acid + Ammonia + NADH + H+ (R02196, EC 1.4.1.9). Catalysed by leucine dehydrogenase: CW732_09230.
* (S)-3-Methyl-2-oxopentanoic acid <=> [Dihydrolipoyllysine-residue (2-methylpropanoyl)transferase] S-(2-methylbutanoyl)dihydrolipoyllysine. (S)-3-Methyl-2-oxopentanoic acid + Enzyme N6-(lipoyl)lysine <=> [Dihydrolipoyllysine-residue (2-methylpropanoyl)transferase] S-(2-methylbutanoyl)dihydrolipoyllysine + CO2 (R04225, EC 1.2.4.4). Catalysed by 2-oxoisovalerate dehydrogenase E1 component: CW732_12430.
* D-Fructose <=> D-Fructose 6-phosphate. ATP + D-Fructose <=> ADP + D-Fructose 6-phosphate (R00760, EC 2.7.1.4). Catalysed by fructokinase: CW732_13160.
* D-Fructose 1-phosphate <=> Glycerone phosphate. D-Fructose 1-phosphate <=> Glycerone phosphate + D-Glyceraldehyde (R02568, EC 4.1.2.13). Catalysed by fructose-bisphosphate aldolase, class II: CW732_06100.
* alpha-D-Glucose <=> Dextrin. Dextrin + H2O <=> D-Glucose + Dextrin (R01791, EC 3.2.1.3). Catalysed by glucan 1,4-alpha-glucosidase: CW732_00975.
* CTP <=> CMP. CTP + H2O <=> CMP + Diphosphate (R00515, EC 3.6.1.-). Catalysed by nucleoside triphosphate pyrophosphatase: maf (CW732_16110).
* CMP <=> Cytidine. CMP + H2O <=> Cytidine + Orthophosphate (R00511, EC 3.1.3.5). Catalysed by 5'-nucleotidase: CW732_10370; 5'/3'-nucleotidase: CW732_05805.
* Cytidine <=> Uridine. Cytidine + H2O <=> Uridine + Ammonia (R01878, EC 3.5.4.5). Catalysed by cytidine deaminase: cdd (CW732_19200).
* CMP <=> Cytidine. ATP + Cytidine <=> ADP + CMP (R00513, EC 2.7.1.48). Catalysed by uridine kinase: CW732_16955.
* CMP <=> Cytidine. UTP + Cytidine <=> UDP + CMP (R00516). Catalysed by uridine kinase: CW732_16955.
* CMP <=> Cytidine. GTP + Cytidine <=> GDP + CMP (R00517, EC 2.7.1.48). Catalysed by uridine kinase: CW732_16955.
* CMP <=> Cytidine. dATP + Cytidine <=> dADP + CMP (R01548). Catalysed by uridine kinase: CW732_16955.
* CMP <=> Cytidine. dGTP + Cytidine <=> dGDP + CMP (R02091). Catalysed by uridine kinase: CW732_16955.
* CMP <=> Cytidine. dCTP + Cytidine <=> dCDP + CMP (R02371). Catalysed by uridine kinase: CW732_16955.
* CMP <=> Cytidine. dUTP + Cytidine <=> dUDP + CMP (R02372). Catalysed by uridine kinase: CW732_16955.
* CDP <=> CMP. ATP + CMP <=> ADP + CDP (R00512, EC 2.7.4.25). Catalysed by CMP/dCMP kinase: CW732_11385.
* dUMP <=> dCMP. dCMP + H2O <=> dUMP + Ammonia (R01663, EC 3.5.4.12). Catalysed by dCMP deaminase: CW732_05110.
* L-Serine <=> Dehydroalanine. L-Serine <=> Dehydroalanine + H2O (R00590, EC 4.3.1.17). Catalysed by L-serine dehydratase: CW732_11365.
* L-Serine <=> L-Cysteine. L-Serine + Hydrogen sulfide <=> L-Cysteine + H2O (R00891, EC 4.2.1.22). Catalysed by cystathionine beta-synthase: CW732_13885, CW732_18185.
* L-Serine <=> 5,10-Methylenetetrahydromethanopterin. L-Serine + 5,6,7,8-Tetrahydromethanopterin <=> 5,10-Methylenetetrahydromethanopterin + Glycine + H2O (R09099, EC 2.1.2.1). Catalysed by glycine hydroxymethyltransferase: glyA.
* Chitin <=> N-Acetyl-D-glucosamine. Chitin + H2O <=> N-Acetyl-D-glucosamine + Chitin (R01206, EC 3.2.1.14). Catalysed by chitinase: CW732_09480.
* Chitin <=> Chitobiose. Chitin + H2O <=> Chitobiose + Chitin (R02334, EC 3.2.1.14). Catalysed by chitinase: CW732_09480.
* Chitobiose <=> N-Acetyl-D-glucosamine. Chitobiose + H2O <=> 2 N-Acetyl-D-glucosamine (R00022, EC 3.2.1.52). Catalysed by beta-N-acetylhexosaminidase: CW732_12100.
* Uroporphyrinogen I <=> Coproporphyrinogen I. Uroporphyrinogen I <=> Coproporphyrinogen I + 4 CO2 (R04972, EC 4.1.1.37). Catalysed by uroporphyrinogen decarboxylase: hemE.
* Protoporphyrin <=> Magnesium protoporphyrin. ATP + Protoporphyrin + Magnesium cation + H2O <=> ADP + Orthophosphate + Magnesium protoporphyrin + 2 H+ (R03877, EC 6.6.1.1). Catalysed by magnesium chelatase subunit I: CW732_16635.
* Heme <=> Heme O. Heme + H2O + trans,trans-Farnesyl diphosphate <=> Heme O + Diphosphate (R07411, EC 2.5.1.141). Catalysed by heme o synthase: cyoE (CW732_00660).
* Heme O <=> Heme A. Heme O + H2O + 2 Acceptor <=> Heme A + 2 Reduced acceptor (R07412, EC 1.17.99.9). Catalysed by heme a synthase: CW732_07920.
* Hydroxyproline <=> L-1-Pyrroline-3-hydroxy-5-carboxylate. Hydroxyproline + NAD+ <=> L-1-Pyrroline-3-hydroxy-5-carboxylate + NADH + H+ (R03291, EC 1.5.1.2). Catalysed by pyrroline-5-carboxylate reductase: proC.
* Hydroxyproline <=> L-1-Pyrroline-3-hydroxy-5-carboxylate. Hydroxyproline + NADP+ <=> L-1-Pyrroline-3-hydroxy-5-carboxylate + NADPH + H+ (R03293, EC 1.5.1.2). Catalysed by pyrroline-5-carboxylate reductase: proC.
* alpha-D-Ribose 1-phosphate <=> D-Ribose 5-phosphate (R01057, EC 5.4.2.2). Catalysed by phosphoglucomutase: CW732_16450.
* UMP <=> UTP. UTP + H2O <=> UMP + Diphosphate (R00662, EC 3.6.1.-). Catalysed by nucleoside triphosphate pyrophosphatase: maf.
* UMP <=> Uridine. UMP + H2O <=> Uridine + Orthophosphate (R00963, EC 3.1.3.5). Catalysed by 5'-nucleotidase: CW732_10370; 5'/3'-nucleotidase: CW732_05805.
* UMP <=> Uracil. UMP + Diphosphate <=> Uracil + 5-Phospho-alpha-D-ribose 1-diphosphate (R00966, EC 2.4.2.9). Catalysed by uracil phosphoribosyltransferase: CW732_03345; pyrimidine operon attenuation protein / uracil phosphoribosyltransferase: CW732_09595, CW732_11400.
* UMP <=> Uridine. UTP + Uridine <=> UDP + UMP (R00967). Catalysed by uridine kinase: CW732_16955.
* UMP <=> Uridine. GTP + Uridine <=> GDP + UMP (R00968, EC 2.7.1.48). Catalysed by uridine kinase: CW732_16955.
* UMP <=> Uridine. ITP + Uridine <=> IDP + UMP (R00970). Catalysed by uridine kinase: CW732_16955.
* UMP <=> Uridine. dGTP + Uridine <=> dGDP + UMP (R01880). Catalysed by uridine kinase: CW732_16955.
* UMP <=> Uridine. dTTP + Uridine <=> dTDP + UMP (R02097). Catalysed by uridine kinase: CW732_16955.
* UMP <=> Uridine. dCTP + Uridine <=> dCDP + UMP (R02327). Catalysed by uridine kinase: CW732_16955.
* UMP <=> Uridine. dUTP + Uridine <=> dUDP + UMP (R02332). Catalysed by uridine kinase: CW732_16955.
* Thiamin diphosphate <=> Thiamin monophosphate. Thiamin diphosphate + H2O <=> Thiamin monophosphate + Orthophosphate (R00615, EC 3.6.1.-). Catalysed by ribosome biogenesis GTPase / thiamine phosphate phosphatase: rsgA.
* Thiamin diphosphate <=> Thiamin triphosphate. Thiamin diphosphate + ADP <=> Thiamin triphosphate + AMP (R11319, EC 2.7.4.3). Catalysed by adenylate kinase: CW732_07360.
* Menaquinone <=> Menaquinol. Menaquinone + H+ + NADH <=> Menaquinol + NAD+ (R02964, EC 1.6.5.2). Catalysed by NAD(P)H dehydrogenase (quinone): CW732_15955; NAD(P)H dehydrogenase (quinone): CW732_12935.
* 2-Polyprenyl-6-methoxy-1,4-benzoquinone <=> 2-Polyprenyl-3-methyl-6-methoxy-1,4-benzoquinone. 2-Polyprenyl-6-methoxy-1,4-benzoquinone + S-Adenosyl-L-methionine <=> 2-Polyprenyl-3-methyl-6-methoxy-1,4-benzoquinone + S-Adenosyl-L-homocysteine (R08774). Catalysed by demethylmenaquinone methyltransferase / 2-methoxy-6-polyprenyl-1,4-benzoquinol methylase: CW732_06125.
* Links Ubiquinol and Ubiquinone. 2 Ubiquinol + Oxygen + 4 H+ <=> 2 Ubiquinone + 2 H2O + 4 H+ (R11325, EC 7.1.1.7). Catalysed by cytochrome bd ubiquinol oxidase subunit I: CW732_14960; cytochrome bd ubiquinol oxidase subunit II: cydB (CW732_14955).
* meso-2,6-Diaminoheptanedioate <=> UDP-N-acetylmuramoyl-L-alanyl-gamma-D-glutamyl-meso-2,6-diaminopimelate. ATP + UDP-N-acetylmuramoyl-L-alanyl-D-glutamate + meso-2,6-Diaminoheptanedioate <=> ADP + Orthophosphate + UDP-N-acetylmuramoyl-L-alanyl-gamma-D-glutamyl-meso-2,6-diaminopimelate (R02788, EC 6.3.2.13). Catalysed by UDP-N-acetylmuramoyl-L-alanyl-D-glutamate--2,6-diaminopimelate ligase: CW732_05915.
* UDP-N-acetylmuramoyl-L-alanyl-gamma-D-glutamyl-meso-2,6-diaminopimelate <=> UDP-N-acetylmuramoyl-L-alanyl-D-glutamyl-6-carboxy-L-lysyl-D-alanyl-D-alanine. ATP + UDP-N-acetylmuramoyl-L-alanyl-gamma-D-glutamyl-meso-2,6-diaminopimelate + D-Alanyl-D-alanine <=> ADP + Orthophosphate + UDP-N-acetylmuramoyl-L-alanyl-D-glutamyl-6-carboxy-L-lysyl-D-alanyl-D-alanine (R04617, EC 6.3.2.10). Catalysed by UDP-N-acetylmuramoyl-tripeptide--D-alanyl-D-alanine ligase: CW732_19220.
* UDP-N-acetylmuramoyl-L-alanyl-D-glutamyl-6-carboxy-L-lysyl-D-alanyl-D-alanine <=> Undecaprenyl-diphospho-N-acetylmuramoyl-L-alanyl-D-glutamyl-meso-2,6-diaminopimeloyl-D-alanyl-D-alanine. UDP-N-acetylmuramoyl-L-alanyl-D-glutamyl-6-carboxy-L-lysyl-D-alanyl-D-alanine + di-trans,poly-cis-Undecaprenyl phosphate <=> UMP + Undecaprenyl-diphospho-N-acetylmuramoyl-L-alanyl-D-glutamyl-meso-2,6-diaminopimeloyl-D-alanyl-D-alanine (R05630, EC 2.7.8.13). Catalysed by phospho-N-acetylmuramoyl-pentapeptide-transferase: CW732_05920.
* Undecaprenyl-diphospho-N-acetylmuramoyl-L-alanyl-D-glutamyl-meso-2,6-diaminopimeloyl-D-alanyl-D-alanine <=> Undecaprenyl-diphospho-N-acetylmuramoyl-(N-acetylglucosamine)-L-alanyl-D-glutamyl-meso-2,6-diaminopimeloyl-D-alanyl-D-alanine. Undecaprenyl-diphospho-N-acetylmuramoyl-L-alanyl-D-glutamyl-meso-2,6-diaminopimeloyl-D-alanyl-D-alanine + UDP-N-acetyl-alpha-D-glucosamine <=> Undecaprenyl-diphospho-N-acetylmuramoyl-(N-acetylglucosamine)-L-alanyl-D-glutamyl-meso-2,6-diaminopimeloyl-D-alanyl-D-alanine + UDP (R05032, EC 2.4.1.227). Catalysed by UDP-N-acetylglucosamine--N-acetylmuramyl-(pentapeptide) pyrophosphoryl-undecaprenol N-acetylglucosamine transferase: murG (CW732_05935).
* Sucrose <=> D-Glucose + D-Fructose. Sucrose + H2O <=> D-Fructose + D-Glucose (R00801, EC 3.2.1.20). Catalysed by alpha-glucosidase: CW732_14225.
* Cellobiose <=> D-Glucose. Cellobiose + H2O <=> 2 D-Glucose (R00306, EC 3.2.1.21). Catalysed by beta-glucosidase: CW732_15130.
* Cellulose <=> Cellodextrin. Cellulose + H2O <=> Cellulose + Cellodextrin (R11307, EC 3.2.1.4). Catalysed by endoglucanase: CW732_04295, CW732_11180.
* Cellodextrin <=> Cellobiose. Cellodextrin + (n-2) H2O <=> (n-2) D-Glucose + Cellobiose (R02887, EC 3.2.1.21). Catalysed by beta-glucosidase: CW732_15130.
* Cellodextrin <=> Cellobiose (R11308, EC 3.2.1.4). Catalysed by endoglucanase: CW732_04295, CW732_11180.
* beta-D-Glucoside <=> D-Glucose. beta-D-Glucoside + H2O <=> D-Glucose + ROH (R03527, EC 3.2.1.21). Catalysed by beta-glucosidase: CW732_15130.
* D-Glucuronolactone <=> D-Glucarate. D-Glucuronolactone + NAD+ + 2 H2O <=> D-Glucarate + NADH + H+ (R02957, EC 1.2.1.3). Catalysed by aldehyde dehydrogenase (NAD+): CW732_11345.
* O-Succinyl-L-homoserine <=> L-Homocysteine. O-Succinyl-L-homoserine + Hydrogen sulfide <=> L-Homocysteine + Succinate (R01288, EC 2.5.1.-). Catalysed by O-succinylhomoserine sulfhydrylase: CW732_06185.
* Indole-3-acetaldehyde <=> Indole-3-acetate. Indole-3-acetaldehyde + NAD+ + H2O <=> Indole-3-acetate + NADH + H+ (R02678, EC 1.2.1.3). Catalysed by aldehyde dehydrogenase (NAD+): CW732_11345.
* 3-Indoleacetonitrile <=> Indole-3-acetate. 3-Indoleacetonitrile + 2 H2O <=> Indole-3-acetate + Ammonia (R03093, EC 3.5.5.1). Catalysed by nitrilase: CW732_06465.
* L-Formylkynurenine <=> Formylanthranilate. L-Formylkynurenine + H2O <=> Formylanthranilate + L-Alanine (R03936, EC 3.7.1.3). Catalysed by kynureninase: kynU.
* Formylanthranilate <=> Anthranilate. Formylanthranilate + H2O <=> Formate + Anthranilate (R00988, EC 3.5.1.9). Catalysed by arylformamidase: CW732_01220.
* Anthranilate <=> L-Kynurenine. L-Kynurenine + H2O <=> Anthranilate + L-Alanine (R00987, EC 3.7.1.3). Catalysed by kynureninase: kynU.
* 3-Hydroxyanthranilate <=> Cinnavalininate. 2 3-Hydroxyanthranilate + 4 Oxygen <=> Cinnavalininate + 2 Superoxide + 2 Hydrogen peroxide + 2 H+ (R02670, EC 1.11.1.21). Catalysed by catalase-peroxidase: katG.
* Nicotinate D-ribonucleotide <=> Nicotinate. Nicotinate D-ribonucleotide + Diphosphate + ADP + Orthophosphate <=> Nicotinate + 5-Phospho-alpha-D-ribose 1-diphosphate + ATP + H2O + H+ (R01724, EC 6.3.4.21). Catalysed by nicotinate phosphoribosyltransferase: CW732_14880.
* Nicotinate <=> Nicotinamide. Nicotinamide + H2O <=> Nicotinate + Ammonia (R01268, EC 3.5.1.19). Catalysed by nicotinamidase/pyrazinamidase: CW732_14885.
* Nicotinate D-ribonucleotide <=> Nicotinate D-ribonucleoside. Nicotinate D-ribonucleotide + H2O <=> Nicotinate D-ribonucleoside + Orthophosphate (R03346, EC 3.1.3.5). Catalysed by 5'-nucleotidase: CW732_10370; 5'/3'-nucleotidase: CW732_05805.
* Nicotinate D-ribonucleoside <=> Nicotinate. Nicotinate D-ribonucleoside + Orthophosphate <=> Nicotinate + alpha-D-Ribose 1-phosphate + H+ (R02295, EC 2.4.2.1). Catalysed by purine-nucleoside phosphorylase: CW732_05610; purine-nucleoside phosphorylase: deoD.
* NAD+ <=> NADP+. ATP + NAD+ <=> ADP + NADP+ (R00104, EC 2.7.1.23). Catalysed by NAD+ kinase: CW732_00490.

The pathway described above: Metabolic pathways - Olleya sp. Bg11-27
KEGG pathway oll01100
